Benzoate degradation in an organism or community that the file does not name
Subsystem of Thioalkalivibrio_SEED_model (Leosair/MetNet), a genome-scale metabolic model of an organism or community that the file does not name. It holds 5 reactions and 7 genes.
The model file names no subsystems; reactions are grouped by the subsystem or pathway that their identifiers have in BiGG, VMH, KEGG or MetaCyc, so a group may be only a fragment of its pathway.

- O2 + Protocatechuate -> 2 H+ + 3-Carboxy-cis,cis-muconate in the cytosol_0. Protocatechuate:oxygen 3,4-oxidoreductase (decyclizing) (EC 1.13.11.3), encoded by fig.6666666.1085916.peg.3527 or fig.6666666.1085916.peg.761.
- 4-Carboxymuconolactone <-> H+ + 3-Carboxy-cis,cis-muconate in the cytosol_0. 2-Carboxy-2,5-dihydro-5-oxofuran-2-acetate lyase (decyclizing) (EC 5.5.1.2), encoded by fig.6666666.1085916.peg.3531.
- H2O + 2-Oxocyclohexane-1-carbonyl-CoA <-> 2 H+ + Pimeloyl-CoA in the cytosol_0. rxn03871 (EC 3.1.2.-), encoded by fig.6666666.1085916.peg.529.
- H+ + 4-Carboxymuconolactone -> CO2 + 3-oxoadipate-enol-lactone in the cytosol_0. 4-Carboxymuconolactone carboxy-lyase (EC 4.1.1.44), encoded by fig.6666666.1085916.peg.3528.
- H2O + 3-oxoadipate-enol-lactone -> H+ + 3-Oxoadipate in the cytosol_0. 4-Carboxymethylbut-3-en-4-olide enol-lactonohydrolase (EC 3.1.1.24), encoded by fig.6666666.1085916.peg.3529 or fig.6666666.1085916.peg.1863.

Genes: fig.6666666.1085916.peg.3527, fig.6666666.1085916.peg.761, fig.6666666.1085916.peg.529, fig.6666666.1085916.peg.3528, fig.6666666.1085916.peg.3531, fig.6666666.1085916.peg.3529, fig.6666666.1085916.peg.1863